Quorum sensing - Corynebacterium diphtheriae 241
KEGG pathway cdp02024
Organism: Corynebacterium diphtheriae 241 (Prokaryotes > Bacteria > Actinomycetota > Corynebacterium)
Genes are placed on KEGG's reference pathway by orthology. The organism may not use every step.
Class: Cellular Processes > Cellular community - prokaryotes

Quorum sensing (QS) is a regulatory system that allows bacteria to share information about cell density and adjust gene expression accordingly. All QS bacteria produce and release chemical signal molecules called autoinducers (AIs) that increase in concentration as a function of cell density. The most commonly studied AIs belong to one of the following three categories: acylated homoserine lactones, also referred to as AI-1, used by Gram-negative bacteria; peptide signals, used by Gram-positive bacteria; and AI-2, used by both Gram-negative and Gram-positive bacteria. QS can be divided into at least 4 steps: production of AIs by the bacterial cell; release of AIs, either actively or passively, into the surrounding environment; recognition of AIs by specific receptors; and leading to changes in gene regulation once they exceed a threshold concentration. The processes controlled by QS include virulence, competence, conjugation, antibiotic production, motility, sporulation, and biofilm formation.

Genes:
- trpE (CD241_2232): anthranilate synthase component I [K01657; EC 4.1.3.27]
- trpG (CD241_2233): anthranilate synthase component II [K01658; EC 4.1.3.27]
- aroG (CD241_1552): phospho-2-dehydro-3-deoxyheptonate aldolase [K01626; EC 2.5.1.54]
- fadD6 (CD241_0324): acyl-CoA synthetase [K01897; EC 6.2.1.3]
- fadD7 (CD241_0325): acyl-CoA synthetase [K01897; EC 6.2.1.3]
- fadD2 (CD241_1657): acyl-CoA synthetase [K01897; EC 6.2.1.3]
- glxR (CD241_0256): CRP/Fnr-family transcriptional regulator [K10914]
- CD241_1249: diaminohydroxyphosphoribosylaminopyrimidine deaminase / 5-amino-6-(5-phosphoribosylamino)uracil reductase [K11752; EC 3.5.4.26, 1.1.1.193]
- CD241_0862: putative peptide transport system secreted protein [K15580]
- CD241_0863: putative peptide transport system membrane protein [K15581]
- dppC (CD241_0864): putative peptide transport system membrane protein [K15582]
- CD241_0278: ABC-transport solute-binding protein [K02035]
- CD241_1297: hypothetical protein [K02035]
- CD241_1673: ABC transporter solute-binding protein [K02035]
- CD241_2019: putative substrate-binding transport protein [K02035]
- CD241_0279: ABC-transport permease protein [K02033]
- CD241_0452: putative oligopeptide transport system integral membrane protein [K02033]
- CD241_1674: putative oligopeptide ABC transport system membrane protein [K02033]
- CD241_2018: putative binding-protein-dependent integral membrane transport protein [K02033]
- CD241_0451: putative oligopeptide ABC transport system membrane protein [K02031]
- CD241_1675: putative oligopeptide ABC transport system membrane protein [K02034]
- CD241_2017: putative binding-protein-dependent integral membrane transport protein [K02031]
- CD241_1676: ABC transporter ATP-binding protein [K02031]
- CD241_0450: putative oligopeptide transport system ATP-binding protein [K02032]
- CD241_2016: ABC transporter ATP-binding protein [K02032]
- CD241_2161: putative membrane protein [K03217]
- CD241_2258: putative inner membrane protein translocase component YidC [K03217]
- secE (CD241_0368): preprotein translocase subunit SecE [K03073]
- secG (CD241_1237): preprotein translocase subunit SecG [K03075]
- secY (CD241_0477): preprotein translocase subunit SecY [K03076]
- CD241_1300: hypothetical protein [K03210]
- secA1 (CD241_0637): preprotein translocase subunit SecA [K03070; EC 7.4.2.8]
- secA2 (CD241_1133): preprotein translocase subunit SecA [K03070; EC 7.4.2.8]
- ftsY (CD241_1475): cell division protein FtsY [K03110]
- srp (CD241_1471): signal recognition particle protein [K03106; EC 3.6.5.4]
- CD241_0087: ABC transporter ATP-binding protein [K20490]
- CD241_0086: putative membrane protein [K20491]
